De Novo Triacylglycerol Biosynthesis TG(22:0/24:1(15Z)/18:3(6Z,9Z,12Z)) (SMP0019797, PW020672)

Organism: Homo sapiens
Category: Metabolic

Summary:
A triglyceride (TG, triacylglycerol, TAG, or triacylglyceride) is an ester derived from glycerol and three fatty acids. Triglycerides are the main constituents of body fat in humans and other animals, as well as vegetable fat. They are also present in the blood to enable the bidirectional transference of adipose fat and blood glucose from the liver, and are a major component of human skin oils. (Wikipedia) De novo biosynthesis of triglycerides is also known as the phosphatidic acid pathway, and it is mainly associated with the liver and adipose tissue. All membrane-localized enzymes are coloured dark green in the image. First, dihydroxyacetone phosphate (or glycerone phosphate) from glycolysis is used by the cytosolic enzyme glycerol-3-phosphate dehydrogenase [NAD(+)] to synthesize sn-glycerol 3-phosphate. Second, the mitochondrial outer membrane enzyme glycerol-3-phosphate acyltransferase esterifies an acyl-group to the sn-1 position of sn-glycerol 3-phosphate to form 1-acyl-sn-glycerol 3-phosphate (lysophosphatidic acid or LPA). The next three steps are localized to the endoplasmic reticulum membrane. The enzyme 1-acyl-sn-glycerol-3-phosphate acyltransferase converts LPA into phosphatidic acid (1,2-diacyl-sn-glycerol 3-phosphate) by esterifying an acyl-group to the sn-2 position of the glycerol backbone. Next, magnesium-dependent phosphatidate phosphatase catalyzes the conversion of phosphatidic acid into diacylglycerol. Last, the enzyme diacylglycerol O-acyltransferase synthesizes triacylglycerol from diacylglycerol and a fatty acyl-CoA.

Proteins:
Glycerol-3-phosphate acyltransferase 1, mitochondrial (GPAM, Q9HCL2); Glycerol-3-phosphate dehydrogenase [NAD(+)], cytoplasmic (GPD1, P21695); 1-acyl-sn-glycerol-3-phosphate acyltransferase alpha (AGPAT1, Q99943); Diacylglycerol O-acyltransferase 1 (DGAT1, O75907); Phosphatidate phosphatase LPIN1 (LPIN1, Q14693)

Metabolites:
Coenzyme A; DG(22:0/24:1(15Z)/0:0); Dihydroxyacetone phosphate; Docosanoyl-CoA; Glycerol 3-phosphate; Hydrogen Ion; LPA(22:0/0:0); NAD; NADH; Nervonoyl-CoA; PA(22:0/24:1(15Z)); Phosphate; TG(22:0/24:1(15Z)/18:3(6Z,9Z,12Z)); Water; gamma-Linolenoyl-CoA

Reactions:
1. NADH + Dihydroxyacetone phosphate + Hydrogen Ion => NAD + Glycerol 3-phosphate; catalysed by Glycerol-3-phosphate dehydrogenase [NAD(+)], cytoplasmic (GPD1)
2. Docosanoyl-CoA + Glycerol 3-phosphate => Coenzyme A + LPA(22:0/0:0); catalysed by Glycerol-3-phosphate acyltransferase 1, mitochondrial (GPAM)
3. Nervonoyl-CoA + LPA(22:0/0:0) => Coenzyme A + PA(22:0/24:1(15Z)); catalysed by 1-acyl-sn-glycerol-3-phosphate acyltransferase alpha (AGPAT1)
4. Water + PA(22:0/24:1(15Z)) => DG(22:0/24:1(15Z)/0:0) + Phosphate; catalysed by Phosphatidate phosphatase LPIN1 (LPIN1)
5. gamma-Linolenoyl-CoA + DG(22:0/24:1(15Z)/0:0) => Coenzyme A + TG(22:0/24:1(15Z)/18:3(6Z,9Z,12Z)); catalysed by Diacylglycerol O-acyltransferase 1 (DGAT1)

Linked pathways:
Glycolysis via Dihydroxyacetone phosphate

References:
PMID 18238778, PMID 21873652, PMID 16214399, PMID 8944226, PMID 24549054, PMID 7772607, PMID 14702039, PMID 17974005